Path2Models BMID000000141520: Taurine and hypotaurine metabolism
Organism: Moraxella catarrhalis (strain RH4)
4 reactions and 6 genes.
The model assigns no subsystems; reactions are grouped by the KEGG pathway of their KEGG reaction, so a group may be only a fragment of its pathway. Arrows are two-way because the pipeline did not curate directions.

- CoA + acetyl phosphate(2-) ⇌ acetyl-CoA(4-) + phosphate in the intracellular. acetyl-CoA:phosphate acetyltransferase (EC 2.3.1.8), encoded by MCR_1480 or MetaCyc_GHBK_1521_MONOMER. KEGG R00230.
- acetyl phosphate(2-) + ADP ⇌ acetate + ATP in the intracellular. ATP:acetate phosphotransferase (EC 2.7.2.1, 2.7.2.15), encoded by MCR_1481 or MetaCyc_GHBK_1522_MONOMER. KEGG R00315.
- H2O + NAD(+) + L-glutamate ⇌ H(+) + NADH(2-) + NH4(+) + 2-oxoglutarate in the intracellular. L-glutamate:NAD+ oxidoreductase (deaminating) (EC 1.4.1.2, 1.4.1.3, 1.4.1.4), encoded by MCR_0442. KEGG R00243.
- H2O + L-alanine zwitterion + NAD(+) ⇌ H(+) + NADH(2-) + NH4(+) + pyruvate in the intracellular. L-Alanine:NAD+ oxidoreductase (deaminating) (EC 1.4.1.1), encoded by MCR_1128. KEGG R00396.

Genes: MCR_1480, MetaCyc_GHBK_1521_MONOMER, MCR_1481, MetaCyc_GHBK_1522_MONOMER, MCR_0442, MCR_1128